v4.1.2 (Halion1/dFBA-Y.lipo): Sesquiterpenoid and triterpenoid biosynthesis
Organism: Yarrowia lipolytica
3 reactions and 2 genes.

1. squalene epoxidase (NAD), EC 1.14.14.17
   H+ + NADH + oxygen + squalene => (S)-2,3-epoxysqualene + H2O + NAD  (endoplasmic reticulum)
   Genes: YALI0E15730g
   Evidence: PMID 10622712
   Note: Reaction included due to orthology and bidirectional BLAST with S. cerevisiae gene, added by getModelFromHomology

2. squalene epoxidase (NADP), EC 1.14.14.17
   H+ + NADPH + oxygen + squalene => (S)-2,3-epoxysqualene + H2O + NADP(+)  (endoplasmic reticulum)
   Genes: YALI0E15730g
   Evidence: PMID 10622712
   Note: Reaction included due to orthology and bidirectional BLAST with S. cerevisiae gene, added by getModelFromHomology

3. squalene synthase, EC 2.5.1.21
   2 farnesyl diphosphate + H+ + NADPH => 2 diphosphate + NADP(+) + squalene  (cytoplasm)
   Genes: YALI0A10076g
   Note: Reaction included due to orthology and bidirectional BLAST with S. cerevisiae gene, added by getModelFromHomology

Genes: YALI0E15730g, YALI0A10076g